One subsystem of SRR9205807.asm1 (Gibbons-Lab/2021_microbiome_course_data), a genome-scale metabolic model of an organism or community that the file does not name: 4 reactions and 4 genes.
The model file names no subsystems; reactions are grouped by the subsystem or pathway that their identifiers have in BiGG, VMH, KEGG or MetaCyc, so a group may be only a fragment of its pathway.

reaction | equation | compartment | EC | gene rule | PMID
2-dehydro-3-deoxy-phosphogluconate aldolase | 4 Hydroxy 2 oxoglutarate ⇌ Glyoxylate + Pyruvate | cytosol | 4.1.3.16, 4.1.3.42 | k141_40_101 and k141_40_39 | -
Glyoxylate oxidase | Glyoxylate + H2O + NAD+ → 2 H+ + NADH + Oxalate | cytosol | - | k141_62_384 | -
Glycolate oxidase | Glycolate + O2 → Glyoxylate + Hydrogen peroxide | cytosol | 1.1.3.15 | - | -
(3R)-3-Hydroxybutanoyl-CoA hydro-lyase | (R)-3-Hydroxybutyryl-CoA ⇌ Crotonoyl-CoA + H2O | cytosol | 4.2.1.55 | k141_44_32 | -

Subsystem: Glyoxylate and dicarboxylate metabolism